Drug metabolism in Homo sapiens (part 3 of 4)
Subsystem of blankName (saracardoso/Metabolic_Models), a genome-scale metabolic model of Homo sapiens. It holds 572 reactions and 55 genes.

reaction | equation | compartment | EC | gene rule | PMID
MAR12397: oxidation of atorvastatin lactone to 4-hydroxy-atorvastatin-lactone in hepatocytes | H+ + NADPH + O2 + atorvastatin-lactone => H2O + NADP+ + 4-hydroxy-atorvastatin-lactone / para-hydroxy-atorvastatin lactone | endoplasmic reticulum | 1.14.13.-, 1.14.14.1 | CYP3A5 or CYP3A4 | 14531725, 9804052, 12036392, 15998357, 16388406, 18720283
MAR12402: efflux of 4-OH-midazolam-glucuronide into hepatic vein | 4-OH-midazolam-glucuronide [cytosol] => 4-OH-midazolam-glucuronide [extracellular] | several | - | - | 18256203, 7199324 Closed in the default model.
MAR12403: glucuronidation of 4-OH-midazolam in enterocytes | UDP-glucuronate + 4-OH-midazolam => H+ + UDP + 4-OH-midazolam-glucuronide | endoplasmic reticulum | - | UGT2B4 or UGT2B7 or UGT1A4 | 8689807, 3196361, 8185679, 18256203, 17998299 Closed in the default model.
MAR12906: 4HMDGLUCitr | 4-OH-midazolam-glucuronide [endoplasmic reticulum] => 4-OH-midazolam-glucuronide [cytosol] | several | - | - | - Closed in the default model.
MAR12404: oxidation of midazolam to 4-OH-midazolam in hepatocytes | H+ + NADPH + O2 + Midazolam => H2O + NADP+ + 4-OH-midazolam | endoplasmic reticulum | 1.14.13.-, 1.14.14.1 | CYP3A5 or CYP3A4 | 8689807, 3196361, 8185679, 18256203, 17635335
MAR12907: 4OHMDZitr | 4-OH-midazolam [endoplasmic reticulum] => 4-OH-midazolam [cytosol] | several | - | - | - Closed in the default model.
MAR12405: efflux of 4-OH-midazolam into hepatic vein | 4-OH-midazolam [cytosol] => 4-OH-midazolam [extracellular] | several | - | - | 18256203, 7199324 Closed in the default model.
MAR12406: oxidation of triol metabolite to 3-keto-5,6,-dihydroxy-pravastatin in hepatocytes | H+ + NADPH + O2 + triol metabolite of pravastatin => 2 H2O + NADP+ + 3-keto-5,6,-dihydroxy-pravastatin | endoplasmic reticulum | 1.14.13.- | CYP3A4 | 9929499, 1680649, 9804052, 11192474 Closed in the default model.
MAR12908: 56DHPVSitr | 3-keto-5,6,-dihydroxy-pravastatin [endoplasmic reticulum] => 3-keto-5,6,-dihydroxy-pravastatin [cytosol] | several | - | - | - Closed in the default model.
MAR12407: efflux of 3-keto-5,6,-dihydroxy-pravastatin into bile | ATP [cytosol] + H2O [cytosol] + 3-keto-5,6,-dihydroxy-pravastatin [cytosol] => ADP [cytosol] + H+ [cytosol] + Pi [cytosol] + 3-keto-5,6,-dihydroxy-pravastatin [extracellular] | several | - | ABCC2 or ABCB11 or ABCG2 | 16714062, 17177112 Closed in the default model.
MAR12408: exit of 3-keto-5,6,-dihydroxy-pravastatin into hepatic vein | 3-keto-5,6,-dihydroxy-pravastatin [cytosol] => 3-keto-5,6,-dihydroxy-pravastatin [extracellular] | several | - | - | 1680649, 11192473, 9804052, 16714062, 18563955 Closed in the default model.
MAR12412: glucuronidation of 5-hydroxy-fluvastatin | UDP-glucuronate + 5-hydroxy-fluvastatin => H+ + UDP + 5-hydroxy-fluvastatin-glucuronide | endoplasmic reticulum | - | - | 8104114 Closed in the default model.
MAR12414: oxidation of fluvastatin to 5-hydroxy-fluvastatin in hepatocytes | H+ + NADPH + O2 + fluvastatin => H2O + NADP+ + 5-hydroxy-fluvastatin | endoplasmic reticulum | 1.14.13.-, 1.14.14.1 | CYP2D6 or CYP2C9 or CYP2C8 or CYP3A4 | 10064574, 11368292, 8104114, 9804052 Closed in the default model.
MAR12444: glucuronidation of 6-hydroxy-fluvastatin | UDP-glucuronate + 5-hydroxy-fluvastatin => H+ + UDP + 6-hydroxy-fluvastatin-glucuronide | endoplasmic reticulum | - | - | 8104114 Closed in the default model.
MAR12910: 5OHFVSitr | 5-hydroxy-fluvastatin [endoplasmic reticulum] => 5-hydroxy-fluvastatin [cytosol] | several | - | - | - Closed in the default model.
MAR12415: efflux of 5-hydroxy-fluvastatin into bile for excretion into faeces | ATP [cytosol] + H2O [cytosol] + 5-hydroxy-fluvastatin [cytosol] => ADP [cytosol] + H+ [cytosol] + Pi [cytosol] + 5-hydroxy-fluvastatin [extracellular] | several | - | - | - Closed in the default model.
MAR12416: excretion of 6-alpha-OH-gliclazide into bile | ATP [cytosol] + H2O [cytosol] + 6-alpha-OH-gliclazide [cytosol] => ADP [cytosol] + H+ [cytosol] + Pi [cytosol] + 6-alpha-OH-gliclazide [extracellular] | several | - | - | 1794262 Closed in the default model.
MAR12417: oxidation of gliclazide to 6-alpha-OH-gliclazide in hepatocytes | H+ + NADPH + O2 + Gliclazide => H2O + NADP+ + 6-alpha-OH-gliclazide | endoplasmic reticulum | - | - | 18204476, 1794262, 17517049, 8825191, 3984386 Closed in the default model.
MAR12912: 6AHGLZitr | 6-alpha-OH-gliclazide [endoplasmic reticulum] => 6-alpha-OH-gliclazide [cytosol] | several | - | - | - Closed in the default model.
MAR12418: excretion of 6-alpha-OH-gliclazide into hepatic vein | 6-alpha-OH-gliclazide [cytosol] => 6-alpha-OH-gliclazide [extracellular] | several | - | - | 8825191 Closed in the default model.
MAR12419: excretion of 6-beta-OH-gliclazide into bile | ATP [cytosol] + H2O [cytosol] + 6-beta-OH-gliclazide [cytosol] => ADP [cytosol] + H+ [cytosol] + Pi [cytosol] + 6-beta-OH-gliclazide [extracellular] | several | - | - | 1794262 Closed in the default model.
MAR12420: excretion of 6-beta-OH-gliclazide-glucuronide into bile | ATP [cytosol] + H2O [cytosol] + 6-beta-OH-gliclazide-glucuronide [cytosol] => ADP [cytosol] + H+ [cytosol] + Pi [cytosol] + 6-beta-OH-gliclazide-glucuronide [extracellular] | several | - | - | 1794262 Closed in the default model.
MAR12421: glucuronidation of 6-beta-OH-gliclazide-glucuronide in hepatocytes | UDP-glucuronate + 6-beta-OH-gliclazide => H+ + UDP + 6-beta-OH-gliclazide-glucuronide | endoplasmic reticulum | - | - | 3984386 Closed in the default model.
MAR12913: 6BHGLZGLCitr | 6-beta-OH-gliclazide-glucuronide [endoplasmic reticulum] => 6-beta-OH-gliclazide-glucuronide [cytosol] | several | - | - | - Closed in the default model.
MAR12422: excretion of 6-beta-OH-gliclazide-glucuronide into hepatic vein | 6-beta-OH-gliclazide-glucuronide [cytosol] => 6-beta-OH-gliclazide-glucuronide [extracellular] | several | - | - | 8825191 Closed in the default model.
MAR12423: oxidation of gliclazide to 6-beta-OH-gliclazide in hepatocytes | H+ + NADPH + O2 + Gliclazide => H2O + NADP+ + 6-beta-OH-gliclazide | endoplasmic reticulum | 1.14.13.-, 1.14.14.1 | CYP2D6 or CYP2C9 or CYP2C8 or CYP2C19 | 18204476, 1794262, 17517049, 8825191, 3984386 Closed in the default model.
MAR13013: 6BHGLZitr | 6-beta-OH-gliclazide [endoplasmic reticulum] => 6-beta-OH-gliclazide [cytosol] | several | - | - | - Closed in the default model.
MAR12424: excretion of 6-beta-OH-gliclazide into hepatic vein | 6-beta-OH-gliclazide [cytosol] => 6-beta-OH-gliclazide [extracellular] | several | - | - | 8825191 Closed in the default model.
MAR12427: oxidation of 6-exomethylene simvastatin to 6-beta-hydroxy carboxy simvastatin lactone form | NADPH + 2 O2 + 6'-exomethylene-simvastatin-lactone form => H2O2 + NADP+ + 6'-beta-carboxy-simvastatin-lactone form | endoplasmic reticulum | 1.14.13.-, 1.14.14.1 | CYP2D6 or CYP3A5 or CYP2C8 or CYP3A4 | 9321523, 9804052, 1976071, 1971563, 15998357, 9217719, 16388406 Closed in the default model.
MAR12428: efflux of 6-epipravastatin into bile | ATP [cytosol] + H2O [cytosol] + 6-epipravastatin [cytosol] => ADP [cytosol] + H+ [cytosol] + Pi [cytosol] + 6-epipravastatin [extracellular] | several | - | ABCC2 or ABCB11 or ABCG2 | 16714062, 17177112 Closed in the default model.
MAR12431: uptake of 6-epi-pravastatin by hepatocytes | HCO3- [cytosol] + 6-epipravastatin [extracellular] => HCO3- [extracellular] + 6-epipravastatin [cytosol] | several | - | SLCO1B1 or SLCO2B1 | 17177112 Closed in the default model.
MAR12429: 6-epi-pravastatin exit into portal blood | 6-epipravastatin [cytosol] => 6-epipravastatin [extracellular] | several | - | - | 11192473 Closed in the default model.
MAR12430: isomerization of pravastatin to 6-epi-pravastatin in hepatocytes | pravastatin => 6-epipravastatin | cytosol | - | - | 9929499, 1680649, 11192473, 9804052 Closed in the default model.
MAR12436: oxidation of 6-exomethylene simvastatin to 6-beta-hydroxy methyl simvastatin | H+ + H2O + NADPH + O2 + 6'-exomethylene-simvastatin-lactone form => H2O2 + NADP+ + 6'-beta-hydroxy-methyl-simvastatin-lactone form | endoplasmic reticulum | 1.14.13.-, 1.14.14.1 | CYP2D6 or CYP3A5 or CYP2C8 or CYP3A4 | 9321523, 9804052, 1976071, 1971563, 15998357, 9217719, 16388406 Closed in the default model.
MAR12437: conversion of 6-beta-hydroxy simvastatin lactone to acid form | H2O + 6'-beta-hydroxy simvastatin lactone => H+ + 6'-beta-hydroxy simvastatin acid | cytosol | 3.1.1.2 | PON3 | 1976071, 9321523 Closed in the default model.
MAR12438: efflux of 6-beta-hydroxy simvastatin acid into bile | ATP [cytosol] + H2O [cytosol] + 6'-beta-hydroxy simvastatin acid [cytosol] => ADP [cytosol] + H+ [cytosol] + Pi [cytosol] + 6'-beta-hydroxy simvastatin acid [extracellular] | several | - | - | - Closed in the default model.
MAR12439: oxidation of simvastatin to 6-beta-hydroxy simvastatin | H+ + NADPH + O2 + simvastatin lactone form => H2O + NADP+ + 6'-beta-hydroxy simvastatin lactone | endoplasmic reticulum | 1.14.13.-, 1.14.14.1 | CYP2D6 or CYP3A5 or CYP2C8 or CYP3A4 | 9321523, 9804052, 1976071, 1971563, 15998357, 9217719, 16388406 Closed in the default model.
MAR12918: 6HSMVitr | 6'-beta-hydroxy simvastatin lactone [endoplasmic reticulum] => 6'-beta-hydroxy simvastatin lactone [cytosol] | several | - | - | - Closed in the default model.
MAR12443: oxidation of simvastatin to 6-exomethylene lactone form | H+ + NADPH + O2 + simvastatin lactone form => 2 H2O + NADP+ + 6'-exomethylene-simvastatin-lactone form | endoplasmic reticulum | 1.14.13.-, 1.14.14.1 | CYP2D6 or CYP3A5 or CYP2C8 or CYP3A4 | 9321523, 9804052, 1976071, 1971563, 15998357, 9217719, 16388406 Closed in the default model.
MAR12446: oxidation of fluvastatin to 6-hydroxy-fluvastatin in hepatocytes | H+ + NADPH + O2 + fluvastatin => H2O + NADP+ + 6-hydroxy-fluvastatin | endoplasmic reticulum | 1.14.13.- | CYP2C9 | 10064574, 11368292, 8104114, 9804052 Closed in the default model.
MAR12448: excretion of 7-alpha-OH-gliclazide into bile | ATP [cytosol] + H2O [cytosol] + 7-alpha-OH-gliclazide [cytosol] => ADP [cytosol] + H+ [cytosol] + Pi [cytosol] + 7-alpha-OH-gliclazide [extracellular] | several | - | - | 1794262 Closed in the default model.
MAR12449: oxidation of gliclazide to 7-alpha-OH-gliclazide in hepatocytes | H+ + NADPH + O2 + Gliclazide => H2O + NADP+ + 7-alpha-OH-gliclazide | endoplasmic reticulum | - | - | 18204476, 1794262, 17517049, 8825191, 3984386 Closed in the default model.
MAR12923: 7AHGLZitr | 7-alpha-OH-gliclazide [endoplasmic reticulum] => 7-alpha-OH-gliclazide [cytosol] | several | - | - | - Closed in the default model.
MAR12450: excretion of 7-alpha-OH-gliclazide into hepatic vein | 7-alpha-OH-gliclazide [cytosol] => 7-alpha-OH-gliclazide [extracellular] | several | - | - | 8825191 Closed in the default model.
MAR12451: excretion of 7-beta-OH-gliclazide into bile | ATP [cytosol] + H2O [cytosol] + 7-beta-OH-gliclazide [cytosol] => ADP [cytosol] + H+ [cytosol] + Pi [cytosol] + 7-beta-OH-gliclazide [extracellular] | several | - | - | 1794262 Closed in the default model.
MAR12452: excretion of 7-beta-OH-gliclazide-glucuronide into bile | ATP [cytosol] + H2O [cytosol] + 7-beta-OH-gliclazide-glucuronide [cytosol] => ADP [cytosol] + H+ [cytosol] + Pi [cytosol] + 7-beta-OH-gliclazide-glucuronide [extracellular] | several | - | - | 1794262 Closed in the default model.
MAR12453: glucuronidation of 7-beta-OH-gliclazide-glucuronide in hepatocytes | UDP-glucuronate + 7-beta-OH-gliclazide => H+ + UDP + 7-beta-OH-gliclazide-glucuronide | endoplasmic reticulum | - | - | 3984386 Closed in the default model.
MAR12924: 7BHGLZGLCitr | 7-beta-OH-gliclazide-glucuronide [endoplasmic reticulum] => 7-beta-OH-gliclazide-glucuronide [cytosol] | several | - | - | - Closed in the default model.
MAR12454: excretion of 7-beta-OH-gliclazide-glucuronide into hepatic vein | 7-beta-OH-gliclazide-glucuronide [cytosol] => 7-beta-OH-gliclazide-glucuronide [extracellular] | several | - | - | 8825191 Closed in the default model.
MAR12455: oxidation of gliclazide to 7-beta-OH-gliclazide in hepatocytes | H+ + NADPH + O2 + Gliclazide => H2O + NADP+ + 7-beta-OH-gliclazide | endoplasmic reticulum | 1.14.13.-, 1.14.14.1 | CYP2C9 or CYP2C8 or CYP2C19 | 18204476, 1794262, 17517049, 8825191, 3984386 Closed in the default model.
MAR13014: 7BHGLZitr | 7-beta-OH-gliclazide [endoplasmic reticulum] => 7-beta-OH-gliclazide [cytosol] | several | - | - | - Closed in the default model.
MAR12456: excretion of 7-beta-OH-gliclazide into hepatic vein | 7-beta-OH-gliclazide [cytosol] => 7-beta-OH-gliclazide [extracellular] | several | - | - | 8825191 Closed in the default model.
MAR12461: efflux of acetaminophen by P-gp from the enterocytes into lumen | ATP [cytosol] + H2O [cytosol] + acetaminophen/paracetamol [cytosol] => ADP [cytosol] + H+ [cytosol] + Pi [cytosol] + acetaminophen/paracetamol [extracellular] | several | 3.6.3.44 | ABCB1 | 16930294, 20955690 Closed in the default model.
MAR12469: uptake of acetaminophen by enterocytes | acetaminophen/paracetamol [extracellular] <=> acetaminophen/paracetamol [cytosol] | several | - | - | 8165189, 34689
MAR12926: ACMPitr | acetaminophen/paracetamol [cytosol] => acetaminophen/paracetamol [endoplasmic reticulum] | several | - | - | - Closed in the default model.
MAR12462: glucuronidation of acetaminophen in hepatocytes | UDP-glucuronate + acetaminophen/paracetamol => H+ + UDP + Acetaminophen glucuronide | endoplasmic reticulum | 2.4.1.17 | UGT1A6 or UGT1A9 or UGT1A1 | 11714888, 11215692 Closed in the default model.
MAR12927: ACMPGLUitr | Acetaminophen glucuronide [endoplasmic reticulum] => Acetaminophen glucuronide [cytosol] | several | - | - | - Closed in the default model.
MAR12466: efflux of acetaminophen-glucuronide-conjugate from enterocytes into portal blood | ATP [cytosol] + H2O [cytosol] + Acetaminophen glucuronide [cytosol] => ADP [cytosol] + H+ [cytosol] + Pi [cytosol] + Acetaminophen glucuronide [extracellular] | several | - | ABCC3 | -
MAR12467: uptake of acetaminophen-glucuronide-conjugate by the hepatocytes | ATP [cytosol] + H2O [cytosol] + Acetaminophen glucuronide [extracellular] => ADP [cytosol] + H+ [cytosol] + Pi [cytosol] + Acetaminophen glucuronide [cytosol] | several | - | ABCC3 | -
MAR13001: NAPQIhr | H+ + NADPH + O2 + acetaminophen/paracetamol => 2 H2O + NADP+ + NAPQI | endoplasmic reticulum | - | - | - Closed in the default model.
MAR12996: TMACMPhr | 5 H+ + 6 NADPH + O2 + SAM + NAPQI + PAPS => 5 H2O + 6 NADP+ + SAH + thiomethyl-conjugate-acetaminophen + PAP | endoplasmic reticulum | - | - | - Closed in the default model.
MAR13006: PAPitr | PAP [endoplasmic reticulum] => PAP [cytosol] | several | - | - | - Closed in the default model.
MAR12732: glucuronidation of thiomethyl-acetaminophen conjugate in hepatocytes | UDP-glucuronate + thiomethyl-conjugate-acetaminophen => H+ + UDP + glucuronide-thiomethyl-acetaminophen conjugate | endoplasmic reticulum | - | - | 1026559 Closed in the default model.
MAR12856: formation of thiomethyl-sulphoxide-conjugate of acetaminophen in hepatocytes | H+ + NADPH + O2 + thiomethyl-conjugate-acetaminophen => H2O + NADP+ + thiomethyl-sulphoxide-conjugate-acetaminophen | endoplasmic reticulum | - | - | 11215692 Closed in the default model.
MAR12873: glucuronidation of thiomethyl-sulphoxide-conjugate of acetaminophen in hepatocytes | UDP-glucuronate + thiomethyl-sulphoxide-conjugate-acetaminophen => H+ + UDP + thiomethyl-sulphoxide-acetaminophen-glucuronide | endoplasmic reticulum | - | - | 1026559 Closed in the default model.
MAR12983: THSACMPitr | thiomethyl-sulphoxide-conjugate-acetaminophen [endoplasmic reticulum] => thiomethyl-sulphoxide-conjugate-acetaminophen [cytosol] | several | - | - | - Closed in the default model.
MAR12985: TMACMPitr | thiomethyl-conjugate-acetaminophen [endoplasmic reticulum] => thiomethyl-conjugate-acetaminophen [cytosol] | several | - | - | - Closed in the default model.
MAR12470: uptake of acetaminophen by the hepatocytes | ATP [cytosol] + H2O [cytosol] + acetaminophen/paracetamol [extracellular] => ADP [cytosol] + H+ [cytosol] + Pi [cytosol] + acetaminophen/paracetamol [cytosol] | several | - | ABCC3 | -
MAR12463: uptake of acetaminophen-glutathione-conjugate into the enterocytes | acetaminophen-glutathione-conjugate [extracellular] => acetaminophen-glutathione-conjugate [cytosol] | several | - | - | 533560 Closed in the default model.
MAR12464: efflux of acetaminophen-glutathione-conjugate from enterocytes into portal blood | ATP [cytosol] + H2O [cytosol] + acetaminophen-glutathione-conjugate [cytosol] => ADP [cytosol] + H+ [cytosol] + Pi [cytosol] + acetaminophen-glutathione-conjugate [extracellular] | several | - | ABCC3 | -
MAR12465: uptake of acetaminophen-glutathione-conjugate by the hepatocytes | ATP [cytosol] + H2O [cytosol] + acetaminophen-glutathione-conjugate [extracellular] => ADP [cytosol] + H+ [cytosol] + Pi [cytosol] + acetaminophen-glutathione-conjugate [cytosol] | several | - | ABCC3 | -
MAR13000: ACMPGLUTitr | acetaminophen-glutathione-conjugate [cytosol] => acetaminophen-glutathione-conjugate [endoplasmic reticulum] | several | - | - | - Closed in the default model.
MAR12993: ACMPGLUTTRsc | acetaminophen-glutathione-conjugate => glutamate + cysteine-conjugate-acetaminophen + glycine | endoplasmic reticulum | - | - | - Closed in the default model.
MAR13004: GLYitr | glycine [endoplasmic reticulum] => glycine [cytosol] | several | - | - | - Closed in the default model.
MAR12998: CYSACMPitr | cysteine-conjugate-acetaminophen [endoplasmic reticulum] => cysteine-conjugate-acetaminophen [cytosol] | several | - | - | - Closed in the default model.
MAR12559: acetylation of cysteine-conjugate-acetaminophen in hepatocytes | acetyl-CoA + cysteine-conjugate-acetaminophen => CoA + H+ + acetaminophen-mercapturate-conjugate/N-acetyl-cysteine-acetaminophen | cytosol | - | - | 11215692 Closed in the default model.
MAR12787: efflux of acetaminophen-mercapturate-conjugate from enterocytes into portal blood | ATP [cytosol] + H2O [cytosol] + acetaminophen-mercapturate-conjugate/N-acetyl-cysteine-acetaminophen [cytosol] => ADP [cytosol] + H+ [cytosol] + Pi [cytosol] + acetaminophen-mercapturate-conjugate/N-acetyl-cysteine-acetaminophen [extracellular] | several | - | ABCC3 | -
MAR12788: uptake of acetaminophen-mercapturate-conjugate by the hepatocytes | ATP [cytosol] + H2O [cytosol] + acetaminophen-mercapturate-conjugate/N-acetyl-cysteine-acetaminophen [extracellular] => ADP [cytosol] + H+ [cytosol] + Pi [cytosol] + acetaminophen-mercapturate-conjugate/N-acetyl-cysteine-acetaminophen [cytosol] | several | - | ABCC3 | -
MAR12560: efflux of cysteine-conjugate-acetaminophen into hepatic vein | ATP [cytosol] + H2O [cytosol] + cysteine-conjugate-acetaminophen [cytosol] => ADP [cytosol] + H+ [cytosol] + Pi [cytosol] + cysteine-conjugate-acetaminophen [extracellular] | several | - | - | 1026559, 11215692 Closed in the default model.
MAR12474: alternative pathway for formation of AM19 from AM1 in hepatocytes | H+ + NADPH + O2 + AM1 (cyclosporine) => H2O + NADP+ + AM19 (cyclosporine) | endoplasmic reticulum | 1.14.13.-, 1.14.14.1 | CYP3A5 or CYP3A4 | 8595701
MAR12928: AM19CSitr | AM19 (cyclosporine) [endoplasmic reticulum] <=> AM19 (cyclosporine) [cytosol] | several | - | - | -
MAR12476: efflux of AM19-cyclosporine into bile | ATP [cytosol] + H2O [cytosol] + AM19 (cyclosporine) [cytosol] => ADP [cytosol] + H+ [cytosol] + Pi [cytosol] + AM19 (cyclosporine) [extracellular] | several | - | - | 8361996, 8595701, 3276417, 1788988 Closed in the default model.
MAR12524: efflux of AM19-cyclosporine into hepatic vein | AM19 (cyclosporine) [cytosol] <=> AM19 (cyclosporine) [extracellular] | several | - | - | 8361996, 8595701, 3276417, 1788988
MAR12475: oxidation of AM9 to AM19 (cyclosporine) in hepatocytes | H+ + NADPH + O2 + AM9 (cyclosporine) => H2O + NADP+ + AM19 (cyclosporine) | endoplasmic reticulum | - | - | 8361996, 2568911, 10503812 Closed in the default model.
MAR12477: demethylation of AM1A to AM1A4N in hepatocytes | H+ + SAH + AM1A (cyclosporine) => SAM + AM1A4N (cyclosporine) | cytosol | - | - | 8361996, 2568911, 10503812 Closed in the default model.
MAR12478: efflux of AM1A4N-cyclosporine into bile | ATP [cytosol] + H2O [cytosol] + AM1A4N (cyclosporine) [cytosol] => ADP [cytosol] + H+ [cytosol] + Pi [cytosol] + AM1A4N (cyclosporine) [extracellular] | several | - | - | 1788988, 8361996, 8595701, 3276417 Closed in the default model.
MAR12479: oxidation of AM1c to AM1Ac in hepatocytes (alternative mechanism) | O2 + AM1c (cyclosporine) => H+ + H2O + AM1Ac (cyclosporine) | endoplasmic reticulum | - | - | 8595701, 8361996 Closed in the default model.
MAR12481: formation of AM1A-cyclosporine in hepatocytes | NADPH + O2 + AM1AL (cyclosporine) => H2O + NADP+ + AM1A (cyclosporine) | endoplasmic reticulum | - | - | 8361996, 2568911, 10503812 Closed in the default model.
MAR12930: AM1ACSitr | AM1A (cyclosporine) [endoplasmic reticulum] => AM1A (cyclosporine) [cytosol] | several | - | - | - Closed in the default model.
MAR12482: efflux of AM1A-cyclosporine into bile | ATP [cytosol] + H2O [cytosol] + AM1A (cyclosporine) [cytosol] => ADP [cytosol] + H+ [cytosol] + Pi [cytosol] + AM1A (cyclosporine) [extracellular] | several | - | - | 8361996, 8595701, 3276417, 1788988 Closed in the default model.
MAR12483: efflux of AM1A (cyclosporine) into portal blood | AM1A (cyclosporine) [cytosol] => AM1A (cyclosporine) [extracellular] | several | - | - | 8849485, 1389941, 8361996, 8595701 Closed in the default model.
MAR12484: formation of AM1AL-cyclosporine in hepatocytes | NADP+ + AM1 (cyclosporine) => H+ + NADPH + AM1AL (cyclosporine) | cytosol | - | - | 8361996, 2568911, 10503812 Closed in the default model.
MAR12485: efflux of AM1AL-cyclosporine into bile | ATP [cytosol] + H2O [cytosol] + AM1AL (cyclosporine) [cytosol] => ADP [cytosol] + H+ [cytosol] + Pi [cytosol] + AM1AL (cyclosporine) [extracellular] | several | - | - | 1788988, 8361996, 8595701, 3276417 Closed in the default model.
MAR12486: efflux of AM1AL (cyclosporine) into portal blood | AM1AL (cyclosporine) [cytosol] => AM1AL (cyclosporine) [extracellular] | several | - | - | 8849485, 1389941, 8361996, 8595701 Closed in the default model.
MAR12931: AM1ALCSitr | AM1AL (cyclosporine) [cytosol] => AM1AL (cyclosporine) [endoplasmic reticulum] | several | - | - | - Closed in the default model.
MAR12487: demethylation of AM1c9 to AM1c4N9 in hepatocytes (alternative mechanism) | H+ + SAH + AM1c9 (cyclosporine) => SAM + AM1c4N9 (cyclosporine) | cytosol | - | - | 8595701, 8361996 Closed in the default model.
MAR12488: efflux of AM1c4N9-cyclosporine into bile | ATP [cytosol] + H2O [cytosol] + AM1c4N9 (cyclosporine) [cytosol] => ADP [cytosol] + H+ [cytosol] + Pi [cytosol] + AM1c4N9 (cyclosporine) [extracellular] | several | - | - | 1788988, 8361996, 8595701, 3276417 Closed in the default model.
MAR12489: oxidation of AM1c to AM1c9 in hepatocytes (alternative mechanism) | H+ + NADPH + O2 + AM1c (cyclosporine) => H2O + NADP+ + AM1c9 (cyclosporine) | endoplasmic reticulum | - | - | 8595701, 8361996 Closed in the default model.
MAR12932: AM1C9CSitr | AM1c9 (cyclosporine) [endoplasmic reticulum] => AM1c9 (cyclosporine) [cytosol] | several | - | - | - Closed in the default model.
MAR12490: efflux of AM1c9-cyclosporine into bile | ATP [cytosol] + H2O [cytosol] + AM1c9 (cyclosporine) [cytosol] => ADP [cytosol] + H+ [cytosol] + Pi [cytosol] + AM1c9 (cyclosporine) [extracellular] | several | - | - | 8361996, 8595701, 3276417, 1788988 Closed in the default model.
MAR12491: efflux of AM1c9-cyclosporine into hepatic vein | AM1c9 (cyclosporine) [cytosol] => AM1c9 (cyclosporine) [extracellular] | several | - | - | 8361996, 8595701, 3276417, 1788988 Closed in the default model.
MAR12492: oxidation of cyclosporine to AM1c in hepatocytes | H+ + NADPH + O2 + cyclosporine => H2O + NADP+ + AM1c (cyclosporine) | endoplasmic reticulum | - | - | 8361996, 2568911, 10503812 Closed in the default model.
MAR12495: glucuronidation of AM1c in hepatocytes | UDP-glucuronate + AM1c (cyclosporine) => H+ + UDP + AM1c-glucuronide (cyclosporine) | endoplasmic reticulum | - | - | 8361996 Closed in the default model.
MAR13015: AM1CCSitr | AM1c (cyclosporine) [endoplasmic reticulum] => AM1c (cyclosporine) [cytosol] | several | - | - | - Closed in the default model.
MAR12493: efflux of AM1c-cyclosporine into bile | ATP [cytosol] + H2O [cytosol] + AM1c (cyclosporine) [cytosol] => ADP [cytosol] + H+ [cytosol] + Pi [cytosol] + AM1c (cyclosporine) [extracellular] | several | - | - | 8361996, 8595701, 3276417, 1788988 Closed in the default model.
MAR12494: efflux of AM1c-cyclosporine into hepatic vein | AM1c (cyclosporine) [cytosol] => AM1c (cyclosporine) [extracellular] | several | - | - | 8361996, 8595701, 3276417, 1788988 Closed in the default model.
MAR12497: oxidation of cyclosporine to AM1 in hepatocytes | H+ + NADPH + O2 + cyclosporine => H2O + NADP+ + AM1 (cyclosporine) | endoplasmic reticulum | 1.14.13.-, 1.14.14.1 | CYP3A5 or CYP3A4 | 8361996, 2568911, 10503812
MAR13024: AM1CSAitr | AM1 (cyclosporine) [endoplasmic reticulum] => AM1 (cyclosporine) [cytosol] | several | - | - | - Closed in the default model.
MAR12498: efflux of AM1 (cyclosporine) into portal blood | AM1 (cyclosporine) [cytosol] => AM1 (cyclosporine) [extracellular] | several | - | - | 8849485, 1389941, 8361996, 8595701 Closed in the default model.
MAR12525: efflux of AM1-cyclosporine into bile | ATP [cytosol] + H2O [cytosol] + AM1 (cyclosporine) [cytosol] => ADP [cytosol] + H+ [cytosol] + Pi [cytosol] + AM1 (cyclosporine) [extracellular] | several | - | - | 8361996, 8595701, 3276417, 1788988 Closed in the default model.
MAR12499: demethylation of AM9 to AM4N9 in hepatocytes | H+ + SAH + AM9 (cyclosporine) => SAM + AM4N9 (cyclosporine) | cytosol | - | - | 8361996, 2568911, 10503812
MAR12501: efflux of AM4N9-cyclosporine into hepatic vein | AM4N9 (cyclosporine) [cytosol] <=> AM4N9 (cyclosporine) [extracellular] | several | - | - | 8361996, 8595701, 3276417, 1788988
MAR12502: efflux of AM4N9-cyclosporine into bile | ATP [cytosol] + H2O [cytosol] + AM4N9 (cyclosporine) [cytosol] => ADP [cytosol] + H+ [cytosol] + Pi [cytosol] + AM4N9 (cyclosporine) [extracellular] | several | - | - | 8361996, 8595701, 3276417, 1788988 Closed in the default model.
MAR12500: oxidation of AM4N to AM4N9 in hepatocytes | H+ + NADPH + O2 + AM4N (cyclosporine) => H2O + NADP+ + AM4N9 (cyclosporine) | endoplasmic reticulum | - | - | 8361996, 2568911, 10503812 Closed in the default model.
MAR12934: AM4N9CSitr | AM4N9 (cyclosporine) [endoplasmic reticulum] => AM4N9 (cyclosporine) [cytosol] | several | - | - | - Closed in the default model.
MAR12503: demethylation of cyclosporine to AM4N in hepatocytes | H+ + SAH + cyclosporine => SAM + AM4N (cyclosporine) | cytosol | - | - | 8361996, 2568911, 10503812 Closed in the default model.
MAR12504: efflux of AM4N-cyclosporine into bile | ATP [cytosol] + H2O [cytosol] + AM4N (cyclosporine) [cytosol] => ADP [cytosol] + H+ [cytosol] + Pi [cytosol] + AM4N (cyclosporine) [extracellular] | several | - | - | 8361996, 8595701, 3276417, 1788988 Closed in the default model.
MAR12505: efflux of AM4N (cyclosporine) into portal blood | AM4N (cyclosporine) [cytosol] => AM4N (cyclosporine) [extracellular] | several | - | - | 8849485, 1389941, 8361996, 8595701 Closed in the default model.
MAR12935: AM4NCSitr | AM4N (cyclosporine) [cytosol] => AM4N (cyclosporine) [endoplasmic reticulum] | several | - | - | - Closed in the default model.
MAR12506: oxidation of cyclosporine to AM9 in hepatocytes | H+ + NADPH + O2 + cyclosporine => H2O + NADP+ + AM9 (cyclosporine) | endoplasmic reticulum | 1.14.13.-, 1.14.14.1 | CYP3A5 or CYP3A4 | 8361996, 2568911, 10503812
MAR13025: AM9CSAitr | AM9 (cyclosporine) [endoplasmic reticulum] <=> AM9 (cyclosporine) [cytosol] | several | - | - | -
MAR12507: efflux of AM9-cyclosporine into bile | ATP [cytosol] + H2O [cytosol] + AM9 (cyclosporine) [cytosol] => ADP [cytosol] + H+ [cytosol] + Pi [cytosol] + AM9 (cyclosporine) [extracellular] | several | - | - | 8361996, 8595701, 3276417, 1788988 Closed in the default model.
MAR12508: efflux of AM9 (cyclosporine) into portal blood | AM9 (cyclosporine) [cytosol] => AM9 (cyclosporine) [extracellular] | several | - | - | 8849485, 1389941, 8361996, 8595701 Closed in the default model.
MAR12509: uptake of atorvastatin by enterocytes by MCT1 | H+ [extracellular] + atorvastatin-acid [extracellular] <=> H+ [cytosol] + atorvastatin-acid [cytosol] | several | - | SLC16A1 | 10751037, 14695265, 9639576
MAR12514: efflux of atorvastatin acid by P-gp from the enterocytes into lumen | ATP [cytosol] + H2O [cytosol] + atorvastatin-acid [cytosol] => ADP [cytosol] + H+ [cytosol] + Pi [cytosol] + atorvastatin-acid [extracellular] | several | 3.6.3.44 | ABCB1 | 10751037, 15616150 Closed in the default model.
MAR12510: uptake of atorvastatin by enterocytes | HCO3- [cytosol] + atorvastatin-acid [extracellular] => HCO3- [extracellular] + atorvastatin-acid [cytosol] | several | - | SLCO2B1 | - Closed in the default model.
MAR12520: lactonization of atorvastatin in hepatocytes | ATP + atorvastatin-acid => AMP + PPi + atorvastatin-lactone | cytosol | - | - | 11038166, 14531725, 11950779 Closed in the default model.
MAR12511: conversion of lactone to acid form of atorvastatin in hepatocytes | H2O + atorvastatin-lactone => H+ + atorvastatin-acid | cytosol | 3.1.1.2 | PON3 | 11038166, 14531725, 11950779 Closed in the default model.
MAR13009: ATVACIDitr | atorvastatin-acid [cytosol] <=> atorvastatin-acid [endoplasmic reticulum] | several | - | - | -
MAR12515: glucuronidation of atorvastatin to atorvastatin acyl glucuronide (G2) in hepatocytes | UDP-glucuronate + atorvastatin-acid => UDP + atorvastatin-acyl-glucuronide / G2 | endoplasmic reticulum | 2.4.1.17 | UGT2B7 or UGT1A1 or UGT1A8 or UGT1A3 or UGT1A4 | 17470524 Closed in the default model.
MAR12519: spontaneous conversion of glucuronide (G2) to lactone form of atorvastatin | atorvastatin-acyl-glucuronide / G2 => glucuronate + atorvastatin-lactone | endoplasmic reticulum | - | - | 17470524 Closed in the default model.
MAR12517: glucuronidation of atorvastatin lactone to atorvastain lactone ether glucuronide (G3) in hepatocytes | UDP-glucuronate + atorvastatin-lactone => H+ + UDP + atorvastatin-lactone-ether-glucuronide / G3 | endoplasmic reticulum | 2.4.1.17 | UGT2B7 or UGT1A1 or UGT1A8 or UGT1A3 or UGT1A4 | 17470524 Closed in the default model.
MAR12521: spontaneous conversion of atorvastain lactone ether glucuronide (G3) to atorvastatin-lactone in hepatocytes | H2O + atorvastatin-lactone-ether-glucuronide / G3 => glucuronate + atorvastatin-lactone | endoplasmic reticulum | - | - | 17470524 Closed in the default model.
MAR13010: ATVLACitr | atorvastatin-lactone [cytosol] <=> atorvastatin-lactone [endoplasmic reticulum] | several | - | - | -
MAR12516: glucuronidation of atorvastatin to atorvastatin ether glucuronide (G1) in hepatocytes | 2 UDP-glucuronate + atorvastatin-acid => 2 H+ + 2 UDP + atorvastatin-ether-glucuronide -G1 | endoplasmic reticulum | 2.4.1.17 | UGT1A9 or UGT1A3 or UGT1A4 | 17470524 Closed in the default model.
MAR12512: spontaneous conversion of atorvastatin ether glucuronide (G1) to atorvastatin-acid | 2 H2O + atorvastatin-ether-glucuronide -G1 => 2 glucuronate + atorvastatin-acid | endoplasmic reticulum | - | - | 17470524 Closed in the default model.
MAR12522: passive diffusion of atorvastatin lactone into hepatocytes | atorvastatin-lactone [extracellular] <=> atorvastatin-lactone [cytosol] | several | - | - | 21710988, 14531725
MAR12523: efflux of atorvastatin lactone by P-gp from the enterocytes into lumen | ATP [cytosol] + H2O [cytosol] + atorvastatin-lactone [cytosol] => ADP [cytosol] + H+ [cytosol] + Pi [cytosol] + atorvastatin-lactone [extracellular] | several | 3.6.3.44 | ABCB1 | 15616150 Closed in the default model.
MAR12518: uptake of atorvastatin-lactone into hepatocytes | HCO3- [cytosol] + atorvastatin-lactone [extracellular] => HCO3- [extracellular] + atorvastatin-lactone [cytosol] | several | - | SLCO1B1 or SLCO2B1 | - Closed in the default model.
MAR12513: passive diffusion of atorvastatin into enterocytes | atorvastatin-acid [extracellular] => atorvastatin-acid [cytosol] | several | - | - | 21710988, 14531725 Closed in the default model.
MAR12530: excretion of carboxy-gliclazide into bile | ATP [cytosol] + H2O [cytosol] + carboxy-gliclazide [cytosol] => ADP [cytosol] + H+ [cytosol] + Pi [cytosol] + carboxy-gliclazide [extracellular] | several | - | - | 1794262 Closed in the default model.
MAR12531: oxidation of methyl-hydroxy-gliclazide to carboxy-gliclazide in hepatocytes | O2 + Methyl-hydroxy-gliclazide => H+ + H2O + carboxy-gliclazide | endoplasmic reticulum | - | - | 18204476, 1794262, 17517049, 8825191, 3984386 Closed in the default model.